# Metabolic pathways - Shouchella hunanensis (part 8 of 8)
KEGG pathway shua01100
Organism: Shouchella hunanensis (Prokaryotes > Bacteria > Bacilli > Shouchella)
Derived from the reference map by orthology, which does not show that the pathway is active here.

[Further reactions]
CDP-diacylglycerol <=> Phosphatidylglycerophosphate. CDP-diacylglycerol + sn-Glycerol 3-phosphate <=> CMP + Phosphatidylglycerophosphate (R01801, EC 2.7.8.5). Catalysed by CDP-diacylglycerol---glycerol-3-phosphate 3-phosphatidyltransferase: pgsA (PQ477_19820).
Phosphatidylglycerophosphate <=> Phosphatidylglycerol. Phosphatidylglycerophosphate + H2O <=> Phosphatidylglycerol + Orthophosphate (R02029, EC 3.1.3.27). Catalysed by phosphatidylglycerophosphatase: PQ477_16045.
Cardiolipin <=> Phosphatidylglycerol. 2 Phosphatidylglycerol <=> Cardiolipin + Glycerol (R07390, EC 2.7.8.-). Catalysed by cardiolipin synthase A/B: cls (PQ477_06405), cls (PQ477_19350).
D-Glucose 6-phosphate <=> D-Glucose. ATP + D-Glucose <=> ADP + D-Glucose 6-phosphate (R00299, EC 2.7.1.2). Catalysed by glucokinase: PQ477_16540.
D-Glucose 6-phosphate <=> D-Fructose 6-phosphate (R00771, EC 5.3.1.9). Catalysed by glucose-6-phosphate isomerase: PQ477_02195.
D-Ornithine <=> D-Arginine. D-Arginine + H2O <=> D-Ornithine + Urea (R02458, EC 3.5.3.10). Catalysed by guanidinobutyrase / D-arginase: PQ477_05175.
D-Ornithine <=> 5-Amino-2-oxopentanoic acid. D-Ornithine + 2-Oxo acid <=> 5-Amino-2-oxopentanoic acid + D-Amino acid (R02459, EC 2.6.1.21). Catalysed by D-alanine transaminase: dat.
Glutathione <=> Cys-Gly. Glutathione + H2O <=> Cys-Gly + L-Glutamate (R00494, EC 3.4.19.13). Catalysed by gamma-glutamyltranspeptidase / glutathione hydrolase: PQ477_14225.
Cys-Gly <=> Glycine + L-Cysteine. Cys-Gly + H2O <=> L-Cysteine + Glycine (R00899, EC 3.4.11.1). Catalysed by leucyl aminopeptidase: PQ477_02270.
Glutathione <=> (5-L-Glutamyl)-L-amino acid. Glutathione + L-Amino acid <=> Cys-Gly + (5-L-Glutamyl)-L-amino acid (R01262, EC 2.3.2.2). Catalysed by gamma-glutamyltranspeptidase / glutathione hydrolase: PQ477_14225.
R-S-Glutathione <=> R-S-Cysteinylglycine. R-S-Glutathione + H2O <=> R-S-Cysteinylglycine + L-Glutamate (R03916, EC 2.3.2.2). Catalysed by gamma-glutamyltranspeptidase / glutathione hydrolase: PQ477_14225.
R-S-Cysteinylglycine <=> S-Substituted L-cysteine. R-S-Cysteinylglycine + H2O <=> S-Substituted L-cysteine + Glycine (R04951, EC 3.4.11.1). Catalysed by leucyl aminopeptidase: PQ477_02270.
Glutathione disulfide <=> Glutathione. 2 Glutathione + NADP+ <=> Glutathione disulfide + NADPH + H+ (R00115, EC 1.8.1.7). Catalysed by glutathione reductase (NADPH): PQ477_03825.
Glutathione disulfide <=> Glutathione. Hydrogen peroxide + 2 Glutathione <=> Glutathione disulfide + 2 H2O (R00274, EC 1.11.1.9). Catalysed by glutathione peroxidase: PQ477_14245.
L-Fucose <=> L-Fucono-1,5-lactone. L-Fucose + NAD+ <=> L-Fucono-1,5-lactone + NADH + H+ (R08926, EC 1.1.1.122). Catalysed by D-threo-aldose 1-dehydrogenase: PQ477_10730.
(R)-Malate <=> Pyruvate. (R)-Malate + NAD+ <=> Pyruvate + CO2 + NADH + H+ (R00215, EC 1.1.1.83). Catalysed by tartrate dehydrogenase/decarboxylase / D-malate dehydrogenase: PQ477_10275.
4-Hydroxy-2-oxoglutarate <=> Glyoxylate. 4-Hydroxy-2-oxoglutarate <=> Pyruvate + Glyoxylate (R00470, EC 4.1.3.42). Catalysed by 2-dehydro-3-deoxyphosphogluconate aldolase / (4S)-4-hydroxy-2-oxoglutarate aldolase: PQ477_09975, PQ477_17535.
L-Asparagine <=> L-Aspartate. L-Asparagine + H2O <=> L-Aspartate + Ammonia (R00485, EC 3.5.1.1). Catalysed by L-asparaginase: PQ477_19160.
L-Asparagine <=> L-Aspartate. ATP + L-Aspartate + L-Glutamine + H2O <=> AMP + Diphosphate + L-Asparagine + L-Glutamate (R00578, EC 6.3.5.4). Catalysed by asparagine synthase (glutamine-hydrolysing): asnB (PQ477_00910), asnB (PQ477_16730).
ITP <=> IDP. ITP + H2O <=> IDP + Orthophosphate (R00719, EC 3.6.1.73). Catalysed by inosine/xanthosine triphosphatase: PQ477_01885.
ITP <=> IMP. ITP + H2O <=> IMP + Diphosphate (R00720, EC 3.6.1.66). Catalysed by XTP/dITP diphosphohydrolase: PQ477_01265.
ITP <=> IDP. ATP + IDP <=> ADP + ITP (R00722, EC 2.7.4.6). Catalysed by nucleoside-diphosphate kinase: ndk.
Ethanol <=> Acetaldehyde. Ethanol + NADP+ <=> Acetaldehyde + NADPH + H+ (R00746, EC 1.1.1.2). Catalysed by alcohol dehydrogenase (NADP+): PQ477_09980.
D-Sorbitol <=> D-Fructose. D-Sorbitol + NAD+ <=> D-Fructose + NADH + H+ (R00875, EC 1.1.1.14). Catalysed by L-iditol 2-dehydrogenase: PQ477_12855, PQ477_12865.
D-Ribose <=> D-Ribose 5-phosphate. ATP + D-Ribose <=> ADP + D-Ribose 5-phosphate (R01051, EC 2.7.1.15). Catalysed by ribokinase: rbsK (PQ477_10305).
ADP-ribose <=> D-Ribose 5-phosphate. ADP-ribose + H2O <=> AMP + D-Ribose 5-phosphate (R01054, EC 3.6.1.13, 3.6.1.-). Catalysed by ADP-ribose diphosphatase: PQ477_16815.
2-Oxosuccinamate <=> Oxaloacetate. 2-Oxosuccinamate + H2O <=> Oxaloacetate + Ammonia (R00348, EC 3.5.1.3). Catalysed by omega-amidase: PQ477_07680.
Acyl-[acyl-carrier protein] <=> trans-2,3-Dehydroacyl-[acyl-carrier protein]. Acyl-[acyl-carrier protein] + NADP+ <=> trans-2,3-Dehydroacyl-[acyl-carrier protein] + NADPH + H+ (R01404, EC 1.3.1.10, 1.3.1.104). Catalysed by enoyl-[acyl-carrier protein] reductase I: fabI; enoyl-[acyl-carrier protein] reductase III: fabL.
5-Methylcytosine <=> Thymine. 5-Methylcytosine + H2O <=> Thymine + Ammonia (R01411, EC 3.5.4.1). Catalysed by cytosine/creatinine deaminase: PQ477_11860, codA.
1,4-beta-D-Xylan <=> D-Xylose. D-Xylose + 1,4-beta-D-Xylan <=> 1,4-beta-D-Xylan + H2O (R01433, EC 3.2.1.37). Catalysed by xylan 1,4-beta-xylosidase: PQ477_05635.
D-Xylose <=> D-Xylulose (R01432, EC 5.3.1.5). Catalysed by xylose isomerase: xylA.
Cob(I)alamin <=> Cobamide coenzyme. ATP + Cob(I)alamin <=> Triphosphate + Cobamide coenzyme (R01492, EC 2.5.1.17). Catalysed by cob(I)alamin adenosyltransferase: PQ477_19255.
Deoxycytidine <=> dCMP. dCMP + H2O <=> Deoxycytidine + Orthophosphate (R01664, EC 3.1.3.5). Catalysed by 5'-nucleotidase / UDP-sugar diphosphatase: PQ477_13315.
Deoxycytidine <=> dCMP. ATP + Deoxycytidine <=> ADP + dCMP (R01666, EC 2.7.1.74). Catalysed by deoxyadenosine/deoxycytidine kinase: PQ477_02080.
(R)-S-Lactoylglutathione <=> (R)-Lactate. (R)-S-Lactoylglutathione + H2O <=> Glutathione + (R)-Lactate (R01736, EC 3.1.2.6). Catalysed by hydroxyacylglutathione hydrolase: PQ477_00425, PQ477_18495.
2-Keto-D-gluconic acid <=> D-Gluconic acid. D-Gluconic acid + NADP+ <=> 2-Keto-D-gluconic acid + NADPH + H+ (R01739, EC 1.1.1.215). Catalysed by glyoxylate/hydroxypyruvate/2-ketogluconate reductase: PQ477_08075.
O-Acetyl-L-homoserine <=> L-Homoserine. Acetyl-CoA + L-Homoserine <=> CoA + O-Acetyl-L-homoserine (R01776, EC 2.3.1.31). Catalysed by homoserine O-succinyltransferase/O-acetyltransferase: metA.
O-Acetyl-L-homoserine <=> L-Homocysteine. O-Acetyl-L-homoserine + Thiosulfate + Thioredoxin + H+ <=> L-Homocysteine + Sulfite + Thioredoxin disulfide + Acetate (R02026). Catalysed by cystathionine gamma-synthase: PQ477_07695, PQ477_19145.
Imidazole-4-acetaldehyde <=> Imidazole-4-acetate. Imidazole-4-acetaldehyde + NAD+ + H2O <=> Imidazole-4-acetate + NADH + H+ (R04065, EC 1.2.1.3). Catalysed by aldehyde dehydrogenase (NAD+): PQ477_07070, PQ477_14315.
D-Mannitol 1-phosphate <=> D-Fructose 6-phosphate. D-Mannitol 1-phosphate + NAD+ <=> D-Fructose 6-phosphate + NADH + H+ (R00758, EC 1.1.1.17). Catalysed by mannitol-1-phosphate 5-dehydrogenase: PQ477_02300.
(S)-Lactaldehyde <=> (S)-Lactate. (S)-Lactaldehyde + NAD+ + H2O <=> (S)-Lactate + NADH + H+ (R01446, EC 1.2.1.22). Catalysed by lactaldehyde dehydrogenase / glycolaldehyde dehydrogenase: aldA.
(S)-Lactaldehyde <=> Methylglyoxal. (S)-Lactaldehyde + NAD+ <=> Methylglyoxal + NADH + H+ (R10715, EC 1.1.1.6). Catalysed by glycerol dehydrogenase: PQ477_10330.
Nicotinamide-beta-riboside <=> Nicotinamide. Nicotinamide-beta-riboside + Orthophosphate <=> Nicotinamide + alpha-D-Ribose 1-phosphate (R02294, EC 2.4.2.1). Catalysed by purine-nucleoside phosphorylase: PQ477_11230; purine-nucleoside phosphorylase: deoD.
Nicotinamide-beta-riboside <=> Nicotinamide D-ribonucleotide. Nicotinamide D-ribonucleotide + H2O <=> Nicotinamide-beta-riboside + Orthophosphate (R02323, EC 3.1.3.5). Catalysed by 5'-nucleotidase / UDP-sugar diphosphatase: PQ477_13315.
Nicotinamide D-ribonucleotide <=> NAD+. ATP + Nicotinamide D-ribonucleotide <=> Diphosphate + NAD+ (R00137, EC 2.7.7.18). Catalysed by nicotinate-nucleotide adenylyltransferase: PQ477_16065.
Deoxycytidine <=> Deoxyuridine. Deoxycytidine + H2O <=> Deoxyuridine + Ammonia (R02485, EC 3.5.4.5). Catalysed by cytidine deaminase: PQ477_10210, PQ477_16255.
Deoxyuridine <=> dUMP. ATP + Deoxyuridine <=> ADP + dUMP (R02099, EC 2.7.1.21). Catalysed by thymidine kinase: PQ477_06325.
Deoxyuridine <=> dUMP. dUMP + H2O <=> Deoxyuridine + Orthophosphate (R02102, EC 3.1.3.5). Catalysed by 5'-nucleotidase / UDP-sugar diphosphatase: PQ477_13315.
Deoxyuridine <=> Uracil. Deoxyuridine + Orthophosphate <=> Uracil + 2-Deoxy-D-ribose 1-phosphate (R02484, EC 2.4.2.2, 2.4.2.1). Catalysed by pyrimidine-nucleoside phosphorylase: PQ477_16945; purine-nucleoside phosphorylase: PQ477_11230; purine-nucleoside phosphorylase: deoD.
Mannitol <=> D-Mannitol 1-phosphate. Protein N(pi)-phospho-L-histidine + Mannitol <=> Protein histidine + D-Mannitol 1-phosphate (R02704, EC 2.7.1.197). Catalysed by mannitol PTS system EIIA component: PQ477_02305, PQ477_11415; mannitol PTS system EIICBA or EIICB component: PQ477_02315.
beta-D-Fructose 6-phosphate <=> alpha-D-Glucose 6-phosphate. alpha-D-Glucose 6-phosphate <=> beta-D-Fructose 6-phosphate (R02740, EC 5.3.1.9). Catalysed by glucose-6-phosphate isomerase: PQ477_02195.
2-Deoxy-D-ribose 1-phosphate <=> 2-Deoxy-D-ribose 5-phosphate (R02749, EC 5.4.2.7). Catalysed by phosphopentomutase: deoB.
2-Deoxy-D-ribose 5-phosphate <=> D-Glyceraldehyde 3-phosphate. 2-Deoxy-D-ribose 5-phosphate <=> D-Glyceraldehyde 3-phosphate + Acetaldehyde (R01066, EC 4.1.2.4). Catalysed by deoxyribose-phosphate aldolase: deoC (PQ477_16185).
2-Deoxy-D-ribose 5-phosphate <=> Deoxyribose. 2-Deoxy-D-ribose 5-phosphate + ADP <=> Deoxyribose + ATP (R02750, EC 2.7.1.15). Catalysed by ribokinase: rbsK.
3-Oxoacyl-[acyl-carrier protein] <=> (3R)-3-Hydroxyacyl-[acyl-carrier protein]. (3R)-3-Hydroxyacyl-[acyl-carrier protein] + NADP+ <=> 3-Oxoacyl-[acyl-carrier protein] + NADPH + H+ (R02767, EC 1.1.1.100). Catalysed by 3-oxoacyl-[acyl-carrier protein] reductase: PQ477_01690, PQ477_09925, PQ477_11975, PQ477_13825, PQ477_18395, PQ477_19840, fabG.
(3R)-3-Hydroxyacyl-[acyl-carrier protein] <=> trans-2,3-Dehydroacyl-[acyl-carrier protein]. (3R)-3-Hydroxyacyl-[acyl-carrier protein] <=> trans-2,3-Dehydroacyl-[acyl-carrier protein] + H2O (R10208, EC 4.2.1.59). Catalysed by 3-hydroxyacyl-[acyl-carrier-protein] dehydratase: fabZ.
UDP-N-acetylmuramoyl-L-alanine <=> UDP-N-acetylmuramoyl-L-alanyl-D-glutamate. ATP + UDP-N-acetylmuramoyl-L-alanine + D-Glutamate <=> ADP + Orthophosphate + UDP-N-acetylmuramoyl-L-alanyl-D-glutamate (R02783, EC 6.3.2.9). Catalysed by UDP-N-acetylmuramoylalanine--D-glutamate ligase: murD (PQ477_20585).
UDP-N-acetylmuramoyl-L-alanyl-gamma-D-glutamyl-L-lysine <=> UDPMurNAc(oyl-L-Ala-D-gamma-Glu-L-Lys-D-Ala-D-Ala). ATP + UDP-N-acetylmuramoyl-L-alanyl-gamma-D-glutamyl-L-lysine + D-Alanyl-D-alanine <=> ADP + Orthophosphate + UDPMurNAc(oyl-L-Ala-D-gamma-Glu-L-Lys-D-Ala-D-Ala) (R04573, EC 6.3.2.10). Catalysed by UDP-N-acetylmuramoyl-tripeptide--D-alanyl-D-alanine ligase: PQ477_20595.
UDPMurNAc(oyl-L-Ala-D-gamma-Glu-L-Lys-D-Ala-D-Ala) <=> MurAc(oyl-L-Ala-D-gamma-Glu-L-Lys-D-Ala-D-Ala)-diphospho-undecaprenol. UDPMurNAc(oyl-L-Ala-D-gamma-Glu-L-Lys-D-Ala-D-Ala) + di-trans,poly-cis-Undecaprenyl phosphate <=> UMP + MurAc(oyl-L-Ala-D-gamma-Glu-L-Lys-D-Ala-D-Ala)-diphospho-undecaprenol (R05629, EC 2.7.8.13). Catalysed by phospho-N-acetylmuramoyl-pentapeptide-transferase: mraY.
MurAc(oyl-L-Ala-D-gamma-Glu-L-Lys-D-Ala-D-Ala)-diphospho-undecaprenol <=> Undecaprenyl-diphospho-N-acetylmuramoyl-(N-acetylglucosamine)-L-alanyl-gamma-D-glutamyl-L-lysyl-D-alanyl-D-alanine. MurAc(oyl-L-Ala-D-gamma-Glu-L-Lys-D-Ala-D-Ala)-diphospho-undecaprenol + UDP-N-acetyl-alpha-D-glucosamine <=> Undecaprenyl-diphospho-N-acetylmuramoyl-(N-acetylglucosamine)-L-alanyl-gamma-D-glutamyl-L-lysyl-D-alanyl-D-alanine + UDP (R05662, EC 2.4.1.227). Catalysed by UDP-N-acetylglucosamine--N-acetylmuramyl-(pentapeptide) pyrophosphoryl-undecaprenol N-acetylglucosamine transferase: PQ477_08045.
XTP <=> Xanthosine 5'-phosphate. XTP + H2O <=> Xanthosine 5'-phosphate + Diphosphate (R02720, EC 3.6.1.66). Catalysed by XTP/dITP diphosphohydrolase: PQ477_01265.
Pantetheine <=> Pantetheine 4'-phosphate. ATP + Pantetheine <=> ADP + Pantetheine 4'-phosphate (R02971, EC 2.7.1.33). Catalysed by type I pantothenate kinase: coaA; type III pantothenate kinase: PQ477_08145.
UDP-N-acetylmuramoyl-L-alanine <=> UDP-N-acetylmuramate. ATP + UDP-N-acetylmuramate + L-Alanine <=> ADP + Orthophosphate + UDP-N-acetylmuramoyl-L-alanine (R03193, EC 6.3.2.8). Catalysed by UDP-N-acetylmuramate--alanine ligase: murC (PQ477_01850).
O-Acetyl-L-homoserine <=> L-Cystathionine. O-Acetyl-L-homoserine + L-Cysteine <=> L-Cystathionine + Acetate (R03217, EC 2.5.1.48). Catalysed by cystathionine gamma-synthase: PQ477_07695, PQ477_19145.
4-Trimethylammoniobutanal <=> 4-Trimethylammoniobutanoate. 4-Trimethylammoniobutanal + NAD+ + H2O <=> 4-Trimethylammoniobutanoate + NADH + H+ (R03283, EC 1.2.1.3). Catalysed by aldehyde dehydrogenase (NAD+): PQ477_07070, PQ477_14315.
3-Hydroxyphenylacetate <=> 3,4-Dihydroxyphenylacetate. 3-Hydroxyphenylacetate + Oxygen + NADH + H+ <=> 3,4-Dihydroxyphenylacetate + NAD+ + H2O (R03299, EC 1.14.14.9). Catalysed by 4-hydroxyphenylacetate 3-monooxygenase: PQ477_03385.
2',3'-Cyclic AMP <=> 3'-AMP. 2',3'-Cyclic AMP + H2O <=> 3'-AMP (R03537, EC 3.1.4.16). Catalysed by 2',3'-cyclic-nucleotide 2'-phosphodiesterase: PQ477_19775.
2',3'-Cyclic UMP <=> 3'-UMP. 2',3'-Cyclic UMP + H2O <=> 3'-UMP (R03538, EC 3.1.4.16). Catalysed by 2',3'-cyclic-nucleotide 2'-phosphodiesterase: PQ477_19775.
Carbamate <=> Carbamoyl phosphate. ATP + Carbamate <=> ADP + Carbamoyl phosphate (R01395, EC 6.3.5.5). Catalysed by carbamoyl-phosphate synthase large subunit: PQ477_00795, carB; carbamoyl-phosphate synthase small subunit: PQ477_00800, PQ477_20475.
D-Allose 6-phosphate <=> D-Allulose 6-phosphate (R09030, EC 5.3.1.6). Catalysed by ribose 5-phosphate isomerase B: rpiB.
L-Selenocysteine <=> L-Alanine + Hydrogen selenide. L-Selenocysteine + Reduced acceptor <=> Hydrogen selenide + L-Alanine + Acceptor (R03599, EC 4.4.1.16). Catalysed by cysteine desulfurase / selenocysteine lyase: PQ477_02495.
Selenophosphoric acid <=> L-Selenocysteinyl-tRNA(Sec). L-Seryl-tRNA(Sec) + Selenophosphoric acid <=> L-Selenocysteinyl-tRNA(Sec) + Orthophosphate (R08219, EC 2.9.1.1). Catalysed by L-seryl-tRNA(Ser) seleniumtransferase: PQ477_18075.
Phylloquinone <=> Phylloquinol. Phylloquinone + NADH + H+ <=> Phylloquinol + NAD+ (R03816, EC 1.6.5.2). Catalysed by NAD(P)H dehydrogenase (quinone): PQ477_09305.
Glutaminyl-tRNA <=> L-Glutamyl-tRNA(Gln). Glutaminyl-tRNA + L-Glutamate + Orthophosphate + ADP <=> L-Glutamyl-tRNA(Gln) + L-Glutamine + ATP + H2O (R03905, EC 6.3.5.7). Catalysed by aspartyl-tRNA(Asn)/glutamyl-tRNA(Gln) amidotransferase subunit A: gatA (PQ477_13710); aspartyl-tRNA(Asn)/glutamyl-tRNA(Gln) amidotransferase subunit B: gatB (PQ477_13715); aspartyl-tRNA(Asn)/glutamyl-tRNA(Gln) amidotransferase subunit C: gatC (PQ477_13705).
L-Glutamyl-tRNA(Gln) <=> L-Glutamate. ATP + L-Glutamate + tRNA(Gln) <=> AMP + Diphosphate + L-Glutamyl-tRNA(Gln) (R03651, EC 6.1.1.24). Catalysed by nondiscriminating glutamyl-tRNA synthetase: gltX.
2',3'-Cyclic CMP <=> 3'-CMP. 2',3'-Cyclic CMP + H2O <=> 3'-CMP (R03929, EC 3.1.4.16). Catalysed by 2',3'-cyclic-nucleotide 2'-phosphodiesterase: PQ477_19775.
3-Hydroxyisovaleryl-CoA <=> 3-Methylcrotonyl-CoA. 3-Hydroxyisovaleryl-CoA <=> 3-Methylcrotonyl-CoA + H2O (R04137, EC 4.2.1.17). Catalysed by enoyl-CoA hydratase: PQ477_12565.
alpha-D-Galactosyl-(1->4)-beta-D-galactosyl-(1->4)-beta-D-glucosyl-(1<->1)-ceramide <=> Lactosylceramide. alpha-D-Galactosyl-(1->4)-beta-D-galactosyl-(1->4)-beta-D-glucosyl-(1<->1)-ceramide + H2O <=> D-Galactose + Lactosylceramide (R03618, EC 3.2.1.22). Catalysed by alpha-galactosidase: PQ477_04180.
(2S,3S)-3-Hydroxy-2-methylbutanoyl-CoA <=> 2-Methylbut-2-enoyl-CoA. (2S,3S)-3-Hydroxy-2-methylbutanoyl-CoA <=> 2-Methylbut-2-enoyl-CoA + H2O (R04204, EC 4.2.1.17). Catalysed by enoyl-CoA hydratase: PQ477_12565.
5-Hydroxyindoleacetaldehyde <=> 5-Hydroxyindoleacetate. 5-Hydroxyindoleacetaldehyde + NAD+ + H2O <=> 5-Hydroxyindoleacetate + H+ + NADH (R04903, EC 1.2.1.3). Catalysed by aldehyde dehydrogenase (NAD+): PQ477_07070, PQ477_14315.
L-Selenocysteine <=> L-Selenocystathionine. O-Phosphorylhomoserine + L-Selenocysteine <=> L-Selenocystathionine + Orthophosphate (R04944, EC 2.5.1.48). Catalysed by cystathionine gamma-synthase: PQ477_07695, PQ477_19145.
L-Selenocystathionine <=> Selenohomocysteine. L-Selenocystathionine + H2O <=> Selenohomocysteine + Ammonia + Pyruvate (R04941, EC 4.4.1.13). Catalysed by cysteine-S-conjugate beta-lyase: PQ477_02070.
Selenohomocysteine <=> L-Selenomethionine. Selenohomocysteine + 5-Methyltetrahydropteroyltri-L-glutamate <=> L-Selenomethionine + Tetrahydropteroyltri-L-glutamate (R09365, EC 2.1.1.13, 2.1.1.14). Catalysed by 5-methyltetrahydrofolate--homocysteine methyltransferase: metH; 5-methyltetrahydropteroyltriglutamate--homocysteine methyltransferase: metE; methionine synthase / methylenetetrahydrofolate reductase (NADH): PQ477_19140.
L-Selenomethionine <=> Selenomethionyl-tRNA(Met). ATP + L-Selenomethionine + tRNA(Met) <=> AMP + Diphosphate + Selenomethionyl-tRNA(Met) (R04773, EC 6.1.1.10). Catalysed by methionyl-tRNA synthetase: metG (PQ477_07880).
L-Selenocysteine <=> L-Selenocystathionine. O-Succinyl-L-homoserine + L-Selenocysteine <=> L-Selenocystathionine + Succinate (R04946, EC 2.5.1.48). Catalysed by cystathionine gamma-synthase: PQ477_07695, PQ477_19145.
D-Urobilinogen <=> Bilirubin beta-diglucuronide. Bilirubin beta-diglucuronide + 2 H2O + 3 Reduced acceptor <=> D-Urobilinogen + 2 D-Glucuronate + 3 Acceptor (R04979, EC 3.2.1.31). Catalysed by beta-glucuronidase: PQ477_10000.
2',3'-Cyclic GMP <=> Guanosine 3'-phosphate. 2',3'-Cyclic GMP + H2O <=> Guanosine 3'-phosphate (R05135, EC 3.1.4.16). Catalysed by 2',3'-cyclic-nucleotide 2'-phosphodiesterase: PQ477_19775.
trans-3-Chloroacrylic acid <=> trans-3-Chloroallyl aldehyde. trans-3-Chloroallyl aldehyde + H2O <=> trans-3-Chloroacrylic acid + 2 H+ (R05237, EC 1.2.1.3). Catalysed by aldehyde dehydrogenase (NAD+): PQ477_07070, PQ477_14315.
cis-3-Chloroacrylic acid <=> cis-3-Chloroallyl aldehyde. cis-3-Chloroallyl aldehyde + H2O <=> cis-3-Chloroacrylic acid + 2 H+ (R05238, EC 1.2.1.3). Catalysed by aldehyde dehydrogenase (NAD+): PQ477_07070, PQ477_14315.
Chloroacetic acid <=> Chloroacetaldehyde. Chloroacetaldehyde + NAD+ + H2O <=> Chloroacetic acid + NADH + H+ (R05286, EC 1.2.1.3). Catalysed by aldehyde dehydrogenase (NAD+): PQ477_07070, PQ477_14315.
4-Chlorocatechol <=> 5-Chloro-2-hydroxymuconic semialdehyde. 4-Chlorocatechol + Oxygen <=> 5-Chloro-2-hydroxymuconic semialdehyde (R05406, EC 1.13.11.2). Catalysed by catechol 2,3-dioxygenase: PQ477_03900.
Cyanuric acid <=> 1-Carboxybiuret. Cyanuric acid + H2O <=> 1-Carboxybiuret (R12332, EC 3.5.2.15). Catalysed by cyanuric acid amidohydrolase: PQ477_11855.
(R,R)-Tartaric acid <=> 2-Hydroxy-3-oxosuccinate. (R,R)-Tartaric acid + NAD+ <=> 2-Hydroxy-3-oxosuccinate + NADH + H+ (R06180, EC 1.1.1.93). Catalysed by tartrate dehydrogenase/decarboxylase / D-malate dehydrogenase: PQ477_10275.
(R)-Lipoate <=> Lipoyl-AMP. ATP + (R)-Lipoate <=> Diphosphate + Lipoyl-AMP (R07770, EC 6.3.1.20). Catalysed by lipoate---protein ligase: PQ477_15580.
1D-chiro-Inositol <=> 1-Keto-D-chiro-inositol. 1D-chiro-Inositol + NAD+ <=> 1-Keto-D-chiro-inositol + NADH + H+ (R09951, EC 1.1.1.369). Catalysed by myo-inositol 2-dehydrogenase / D-chiro-inositol 1-dehydrogenase: PQ477_09710.
scyllo-Inositol <=> 2,4,6/3,5-Pentahydroxycyclohexanone. scyllo-Inositol + NAD+ <=> 2,4,6/3,5-Pentahydroxycyclohexanone + NADH + H+ (R09953, EC 1.1.1.370). Catalysed by scyllo-inositol 2-dehydrogenase (NAD+): PQ477_09720.
Linamarin <=> Acetone cyanohydrin. Linamarin + H2O <=> Acetone cyanohydrin + beta-D-Glucose (R10040, EC 3.2.1.21). Catalysed by beta-glucosidase: bglX, PQ477_11360.
Propane-1,2-diol <=> Hydroxyacetone. Propane-1,2-diol + NAD+ <=> Hydroxyacetone + NADH + H+ (R10717, EC 1.1.1.6). Catalysed by glycerol dehydrogenase: PQ477_10330.
(S)-2-Aminobutanoate <=> 2-Oxobutanoate. (S)-2-Aminobutanoate + 2-Oxoglutarate <=> 2-Oxobutanoate + L-Glutamate (R10991, EC 2.6.1.42). Catalysed by branched-chain amino acid aminotransferase: PQ477_17280.
(R)-Lipoate <=> Enzyme N6-(lipoyl)lysine. ATP + (R)-Lipoate + [Lipoyl-carrier protein]-L-lysine <=> Protein N6-(lipoyl)lysine + AMP + Diphosphate (R11143, EC 6.3.1.20). Catalysed by lipoate---protein ligase: PQ477_15580.
Acyl-[acyl-carrier protein] <=> Acyl phosphate. Acyl-[acyl-carrier protein] + Orthophosphate <=> Acyl phosphate + Acyl-carrier protein (R12240, EC 2.3.1.274). Catalysed by phosphate acyltransferase: plsX (PQ477_20330).
(R)-Lipoate <=> Lipoylprotein. ATP + (R)-Lipoate + Glycine cleavage system H <=> Lipoylprotein + AMP + Diphosphate (R12433, EC 6.3.1.20). Catalysed by lipoate---protein ligase: PQ477_15580.
Dihydrolipoate <=> Dihydrolipoyl-AMP. ATP + Dihydrolipoate <=> Dihydrolipoyl-AMP + Diphosphate (R12434). Catalysed by lipoate---protein ligase: PQ477_15580.
Daidzin <=> Daidzein. Daidzin + H2O <=> Daidzein + beta-D-Glucose (R13051, EC 3.2.1.21). Catalysed by beta-glucosidase: bglX, PQ477_11360.
Acyl-[acyl-carrier protein] + Malonyl-[acyl-carrier protein] <=> 3-Oxoacyl-[acyl-carrier protein] + CO2 + Acyl-carrier protein (R02768, EC 2.3.1.179). Catalysed by 3-oxoacyl-[acyl-carrier-protein] synthase II: fabF.

[Other genes on the map]
atpB (PQ477_06230): F0F1 ATP synthase subunit A [K02108]
atpF (PQ477_06220): F0F1 ATP synthase subunit B [K02109]
atpE (PQ477_06225): F0F1 ATP synthase subunit C [K02110]
atpA (PQ477_06210): F0F1 ATP synthase subunit alpha [K02111; EC 7.1.2.2, 7.2.2.1]
atpD (PQ477_06200): F0F1 ATP synthase subunit beta [K02112; EC 7.1.2.2, 7.2.2.1]
PQ477_06215: F0F1 ATP synthase subunit delta [K02113]
PQ477_06195: F0F1 ATP synthase subunit epsilon [K02114]
atpG (PQ477_06205): ATP synthase F1 subunit gamma [K02115]
ctaD (PQ477_20755): cytochrome c oxidase subunit I [K02274; EC 7.1.1.9]
PQ477_15315: cupredoxin domain-containing protein [K02275; EC 7.1.1.9]
coxB (PQ477_20760): cytochrome c oxidase subunit II [K02275; EC 7.1.1.9]
PQ477_20750: cytochrome c oxidase subunit 3 [K02276; EC 7.1.1.9]
PQ477_20745: cytochrome C oxidase subunit IV family protein [K02277; EC 7.1.1.9]
nagB (PQ477_15010): glucosamine-6-phosphate deaminase [K02564; EC 3.5.99.6]
PQ477_01805: transglycosylase domain-containing protein [K03693]
PQ477_02290: NAD(P)/FAD-dependent oxidoreductase [K03885; EC 1.6.5.9]
PQ477_18955: ubiquinol-cytochrome c reductase iron-sulfur subunit [K03886; EC 7.1.1.8]
PQ477_18950: cytochrome b6 [K03887; EC 7.1.1.8]
PQ477_18945: c-type cytochrome [K03888; EC 7.1.1.8]
PQ477_18815: PBP1A family penicillin-binding protein [K05366; EC 2.4.99.28, 3.4.16.4]
PQ477_04610: D-alanyl-D-alanine carboxypeptidase [K07258; EC 3.4.16.4]
PQ477_07675: D-alanyl-D-alanine carboxypeptidase [K07258; EC 3.4.16.4]
PQ477_11925: D-alanyl-D-alanine carboxypeptidase [K07258; EC 3.4.16.4]
PQ477_16975: D-alanyl-D-alanine carboxypeptidase [K07258; EC 3.4.16.4]
PQ477_19310: D-alanyl-D-alanine carboxypeptidase [K07258; EC 3.4.16.4]
PQ477_03805: M15 family metallopeptidase [K07260; EC 3.4.17.14]
PQ477_20605: stage V sporulation protein D [K08384]
PQ477_20610: penicillin-binding transpeptidase domain-containing protein [K08724]
crtI (PQ477_07380): phytoene desaturase family protein [K10210; EC 1.14.99.44]
PQ477_15235: PBP1A family penicillin-binding protein [K12555; EC 2.4.99.28, 3.4.16.4]
PQ477_14955: transglycosylase domain-containing protein [K18770; EC 2.4.99.28, 3.4.16.4]
PQ477_06435: PBP1A family penicillin-binding protein [K21464; EC 2.4.99.28, 3.4.16.4]
PQ477_16465: penicillin-binding protein 2 [K21465]
PQ477_16915: phosphopantetheine-binding protein [K24111]

[Modules complete in this genome]
Valine/isoleucine biosynthesis, pyruvate => valine / 2-oxobutanoate => isoleucine (M00019)
Serine biosynthesis, glycerate-3P => serine (M00020)
Cysteine biosynthesis, serine => cysteine (M00021)
Shikimate pathway, phosphoenolpyruvate + erythrose-4P => chorismate (M00022)
Tryptophan biosynthesis, chorismate => tryptophan (M00023)
Riboflavin biosynthesis, plants and bacteria, GTP => riboflavin/FMN/FAD (M00125)
Tetrahydrofolate biosynthesis, GTP => THF (M00126)
C10-C20 isoprenoid biosynthesis, bacteria (M00364)
Histidine biosynthesis, PRPP => histidine (M00026)
Ornithine biosynthesis, glutamate => ornithine (M00028)
Pyrimidine degradation, uracil => beta-alanine, thymine => 3-aminoisobutanoate (M00046)
De novo purine biosynthesis, PRPP + glutamine => IMP (M00048)
Adenine ribonucleotide biosynthesis, IMP => ADP,ATP (M00049)
Guanine ribonucleotide biosynthesis, IMP => GDP,GTP (M00050)
Pyrimidine ribonucleotide biosynthesis, UMP => UDP/UTP,CDP/CTP (M00052)
Ectoine biosynthesis, aspartate => ectoine (M00033)
Deoxyribonucleotide biosynthesis, ADP/GDP/CDP/UDP => dATP/dGTP/dCTP/dUTP (M00053)
Methionine salvage pathway (M00034)
beta-Oxidation, acyl-CoA synthesis (M00086)
Polyamine biosynthesis, arginine => agmatine => putrescine => spermidine (M00133)
Citrate cycle, first carbon oxidation, oxaloacetate => 2-oxoglutarate (M00010)
Citrate cycle, second carbon oxidation, 2-oxoglutarate => oxaloacetate (M00011)
Glycolysis, core module involving three-carbon compounds (M00002)
Gluconeogenesis, oxaloacetate => fructose-6P (M00003)
Pentose phosphate pathway (Pentose phosphate cycle) (M00004)
PRPP biosynthesis, ribose-5P => PRPP (M00005)
Pentose phosphate pathway, oxidative phase, glucose-6P => ribulose-5P (M00006)
Glycolysis (Embden-Meyerhof pathway), glucose => pyruvate (M00001)
NAD biosynthesis, aspartate => quinolinate => NAD (M00115)
Pantothenate biosynthesis, valine/L-aspartate => pantothenate (M00119)
Pentose phosphate pathway, non-oxidative phase, fructose-6P => ribose-5P (M00007)
Citrate cycle (TCA cycle, Krebs cycle) (M00009)
Proline biosynthesis, glutamate => proline (M00015)
Methionine biosynthesis, aspartate => homoserine => methionine (M00017)
Threonine biosynthesis, aspartate => homoserine => threonine (M00018)
Coenzyme A biosynthesis, pantothenate => CoA (M00120)
C5 isoprenoid biosynthesis, non-mevalonate pathway (M00096)
Lycopene biosynthesis, geranylgeranyl-PP => lycopene (M00097)
Assimilatory sulfate reduction, sulfate => H2S (M00176)
Cytochrome bc1 complex respiratory unit (M00151)
Cytochrome c oxidase, prokaryotes (M00155)
UDP-Glc biosynthesis, Glc => UDP-Glc (M00549)
Betaine biosynthesis, choline => betaine (M00555)
Glycine cleavage system (M00621)
Galactose degradation, Leloir pathway, galactose => alpha-D-glucose-1P (M00632)
Cytochrome aa3-600 menaquinol oxidase (M00416)
UDP-Gal biosynthesis, Gal => UDP-Gal (M00554)
Isoleucine biosynthesis, threonine => 2-oxobutanoate => isoleucine (M00570)
F-type ATPase, prokaryotes and chloroplasts (M00157)
Phosphate acetyltransferase-acetate kinase pathway, acetyl-CoA => acetate (M00579)
Leucine biosynthesis, 2-oxoisovalerate => 2-oxoisocaproate (M00432)
Fatty acid biosynthesis, initiation (M00082)
Fatty acid biosynthesis, elongation (M00083)
Pyruvate oxidation, pyruvate => acetyl-CoA (M00307)
Phosphatidylethanolamine (PE) biosynthesis, PA => PS => PE (M00093)
Arginine biosynthesis, ornithine => arginine (M00844)
Siroheme biosynthesis, glutamyl-tRNA => siroheme (M00846)
dTDP-L-Rha biosynthesis, Glc-1P => dTDP-L-Rha (M00793)
Lipoic acid biosynthesis, animals and bacteria, octanoyl-ACP => dihydrolipoyl-H => dihydrolipoyl-E2 (M00883)
Molybdenum cofactor biosynthesis, GTP => molybdenum cofactor (M00880)
Proline degradation, proline => glutamate (M00970)
Proline metabolism (M00972)
Heme biosynthesis, bacteria, glutamyl-tRNA => coproporphyrin III => heme (M00926)
UDP-GlcNAc biosynthesis, prokaryotes, Fru-6P => UDP-GlcNAc (M00909)
Pyridoxal phosphate biosynthesis, R5P + glyceraldehyde-3P + glutamine => pyridoxal-P (M00916)
Thiamine salvage pathway, HMP/HET => TMP (M00899)
UDP-MurNAc biosynthesis, Fru-6P => UDP-MurNAc (M00995)
PreQ1 biosynthesis, GTP => 7-Aminomethyl-7-deazaguanine (M00988)
Petrobactin biosynthesis, spermidine => petrobactin (M01060)
Methylcitrate cycle (M00982)

[Related pathways]
Glycolysis / Gluconeogenesis; Citrate cycle (TCA cycle); Pentose phosphate pathway; Pentose and glucuronate interconversions; Fructose and mannose metabolism; Galactose metabolism; Ascorbate and aldarate metabolism; Fatty acid biosynthesis; Fatty acid degradation; Ubiquinone and other terpenoid-quinone biosynthesis; Oxidative phosphorylation; Arginine biosynthesis; Purine metabolism; Pyrimidine metabolism; Alanine, aspartate and glutamate metabolism; Glycine, serine and threonine metabolism; Monobactam biosynthesis; Cysteine and methionine metabolism; Valine, leucine and isoleucine degradation; Valine, leucine and isoleucine biosynthesis; Lysine biosynthesis; Lysine degradation; Penicillin and cephalosporin biosynthesis; Arginine and proline metabolism; Carbapenem biosynthesis; Histidine metabolism; Tyrosine metabolism; Phenylalanine metabolism; Benzoate degradation; Tryptophan metabolism; Phenylalanine, tyrosine and tryptophan biosynthesis; Novobiocin biosynthesis; beta-Alanine metabolism; Taurine and hypotaurine metabolism; Selenocompound metabolism; Cyanoamino acid metabolism; D-Amino acid metabolism; Glutathione metabolism; Starch and sucrose metabolism; Other glycan degradation; Amino sugar and nucleotide sugar metabolism; Streptomycin biosynthesis; Polyketide sugar unit biosynthesis; Acarbose and validamycin biosynthesis; Lipopolysaccharide biosynthesis; O-Antigen nucleotide sugar biosynthesis; O-Antigen repeat unit biosynthesis; Exopolysaccharide biosynthesis; Peptidoglycan biosynthesis; Teichoic acid biosynthesis; Glycerolipid metabolism; Inositol phosphate metabolism; Glycerophospholipid metabolism; alpha-Linolenic acid metabolism; Sphingolipid metabolism; Pyruvate metabolism; Xylene degradation; Chloroalkane and chloroalkene degradation; Aminobenzoate degradation; Glyoxylate and dicarboxylate metabolism; Propanoate metabolism; Styrene degradation; Butanoate metabolism; C5-Branched dibasic acid metabolism; One carbon pool by folate; Methane metabolism; Thiamine metabolism; Riboflavin metabolism; Vitamin B6 metabolism; Nicotinate and nicotinamide metabolism; Pantothenate and CoA biosynthesis; Biotin metabolism; Lipoic acid metabolism; Folate biosynthesis; Porphyrin metabolism; Terpenoid backbone biosynthesis; Carotenoid biosynthesis; Pinene, camphor and geraniol degradation; Nitrogen metabolism; Sulfur metabolism; Degradation of flavonoids; Biosynthesis of various antibiotics; Biosynthesis of various plant secondary metabolites; Biosynthesis of siderophore group nonribosomal peptides
